Pathway: Pentose phosphate pathway - Streptococcus pneumoniae TIGR4 (virulent serotype 4)
KEGG pathway spn00030
Organism: Streptococcus pneumoniae TIGR4 (virulent serotype 4) (Prokaryotes > Bacteria > Bacilli > Streptococcus)
The steps and any description are KEGG's general ones. This genome's genes are matched to them by orthology.
Class: Metabolism > Carbohydrate metabolism

The pentose phosphate pathway is a process of glucose turnover that produces NADPH as reducing equivalents and pentoses as essential parts of nucleotides. There are two different phases in the pathway. One is irreversible oxidative phase in which glucose-6P is converted to ribulose-5P by oxidative decarboxylation, and NADPH is generated. The other is reversible non-oxidative phase in which phosphorylated sugars are interconverted to generate xylulose-5P, ribulose-5P, and ribose-5P. Phosphoribosyl pyrophosphate (PRPP) formed from ribose-5P is an activated compound used in the biosynthesis of histidine and purine/pyrimidine nucleotides. This pathway map also shows the Entner-Doudoroff pathway where 6-P-gluconate is dehydrated and then cleaved into pyruvate and glyceraldehyde-3P.

Pentose phosphate pathway, oxidative phase, glucose-6P => ribulose-5P (module M00006, complete in this genome):
(1) beta-D-Glucose 6-phosphate => D-Glucono-1,5-lactone 6-phosphate. beta-D-Glucose 6-phosphate + NADP+ <=> D-Glucono-1,5-lactone 6-phosphate + NADPH + H+ (R02736, EC 1.1.1.363, 1.1.1.49). Catalysed by glucose-6-phosphate 1-dehydrogenase: zwf (SP_1243). Alternatively: beta-D-Glucose 6-phosphate + NAD+ <=> D-Glucono-1,5-lactone 6-phosphate + NADH + H+ (R10907, EC 1.1.1.363). Catalysed by glucose-6-phosphate 1-dehydrogenase: zwf.
(2) D-Glucono-1,5-lactone 6-phosphate => 6-Phospho-D-gluconate. D-Glucono-1,5-lactone 6-phosphate + H2O <=> 6-Phospho-D-gluconate (R02035, EC 3.1.1.31). Catalysed by 6-phosphogluconolactonase: SP_1506.
(3) 6-Phospho-D-gluconate => D-Ribulose 5-phosphate. 6-Phospho-D-gluconate + NADP+ <=> D-Ribulose 5-phosphate + CO2 + NADPH + H+ (R01528, EC 1.1.1.44). Catalysed by 6-phosphogluconate dehydrogenase: gnd (SP_0375). Alternatively: 6-Phospho-D-gluconate + NAD+ <=> D-Ribulose 5-phosphate + CO2 + NADH + H+ (R10221, EC 1.1.1.343). Catalysed by 6-phosphogluconate dehydrogenase: gnd.

Pentose phosphate pathway (Pentose phosphate cycle) (module M00004, partly present):
(1) beta-D-Glucose 6-phosphate => D-Glucono-1,5-lactone 6-phosphate. Reaction R02736 (zwf), as in step 1 of module M00006. Alternatively: Reaction R10907 (zwf), as in step 1 of module M00006.
(2) D-Glucono-1,5-lactone 6-phosphate => 6-Phospho-D-gluconate. Reaction R02035 (SP_1506), as in step 2 of module M00006.
(3) 6-Phospho-D-gluconate => D-Ribulose 5-phosphate. Reaction R01528 (gnd), as in step 3 of module M00006. Alternatively: Reaction R10221 (gnd), as in step 3 of module M00006.
(4) D-Ribulose 5-phosphate <=> D-Xylulose 5-phosphate (R01529, EC 5.1.3.1). Catalysed by ribulose-phosphate 3-epimerase: rpe (SP_1983).
(5) From the product of step 3: D-Ribulose 5-phosphate <=> D-Ribose 5-phosphate. D-Ribose 5-phosphate <=> D-Ribulose 5-phosphate (R01056, EC 5.3.1.6). Catalysed by ribose 5-phosphate isomerase A: rpiA (SP_0828).
(6) D-Ribose 5-phosphate + D-Xylulose 5-phosphate <=> Sedoheptulose 7-phosphate + D-Glyceraldehyde 3-phosphate. Sedoheptulose 7-phosphate + D-Glyceraldehyde 3-phosphate <=> D-Ribose 5-phosphate + D-Xylulose 5-phosphate (R01641, EC 2.2.1.1). Catalysed by transketolase: recP-1 (SP_1615), recP-2 (SP_2030), SP_2127, SP_2128.
(7) Sedoheptulose 7-phosphate + D-Glyceraldehyde 3-phosphate <=> D-Erythrose 4-phosphate + D-Fructose 6-phosphate. Reaction R08575. No gene is listed for this step.
(8) D-Erythrose 4-phosphate + D-Xylulose 5-phosphate <=> D-Fructose 6-phosphate + D-Glyceraldehyde 3-phosphate. D-Fructose 6-phosphate + D-Glyceraldehyde 3-phosphate <=> D-Erythrose 4-phosphate + D-Xylulose 5-phosphate (R01067, EC 2.2.1.1). Catalysed by transketolase: recP-1, recP-2, SP_2127, SP_2128.
(9) D-Fructose 6-phosphate <=> alpha-D-Glucose 6-phosphate. alpha-D-Glucose 6-phosphate <=> D-Fructose 6-phosphate (R13199, EC 5.3.1.9). Catalysed by glucose-6-phosphate isomerase: pgi (SP_2070).
(10) alpha-D-Glucose 6-phosphate <=> beta-D-Glucose 6-phosphate (R02739, EC 5.3.1.9). Catalysed by glucose-6-phosphate isomerase: pgi.

Formaldehyde assimilation, ribulose monophosphate pathway (module M00345, partly present):
(1) D-Ribulose 5-phosphate + Formaldehyde <=> D-arabino-Hex-3-ulose 6-phosphate. Reaction R05338. No gene is listed for this step.
(2) D-arabino-Hex-3-ulose 6-phosphate <=> D-Fructose 6-phosphate. Reaction R05339. No gene is listed for this step.
(3) D-Fructose 6-phosphate => D-Fructose 1,6-bisphosphate. ATP + D-Fructose 6-phosphate <=> ADP + D-Fructose 1,6-bisphosphate (R00756, EC 2.7.1.11). Catalysed by 6-phosphofructokinase 1: pfk (SP_0896).
(4) D-Fructose 1,6-bisphosphate <=> D-Glyceraldehyde 3-phosphate. D-Fructose 1,6-bisphosphate <=> Glycerone phosphate + D-Glyceraldehyde 3-phosphate (R01068, EC 4.1.2.13). Catalysed by fructose-bisphosphate aldolase, class II: fba (SP_0605).

Further reactions:
  2-Dehydro-3-deoxy-6-phospho-D-gluconate <=> D-Glyceraldehyde 3-phosphate + Pyruvate (R05605, EC 4.1.2.14). Catalysed by 2-dehydro-3-deoxyphosphogluconate aldolase / (4S)-4-hydroxy-2-oxoglutarate aldolase: SP_0317.
  D-Ribose 5-phosphate <=> 5-Phospho-alpha-D-ribose 1-diphosphate. ATP + D-Ribose 5-phosphate <=> AMP + 5-Phospho-alpha-D-ribose 1-diphosphate (R01049, EC 2.7.6.1). Catalysed by ribose-phosphate pyrophosphokinase: prsA-1 (SP_0027), prsA-2 (SP_1095).
  2-Dehydro-3-deoxy-D-gluconate => 2-Dehydro-3-deoxy-6-phospho-D-gluconate. ATP + 2-Dehydro-3-deoxy-D-gluconate <=> ADP + 2-Dehydro-3-deoxy-6-phospho-D-gluconate (R01541, EC 2.7.1.45). Catalysed by 2-dehydro-3-deoxygluconokinase: SP_0318.
  D-Glyceraldehyde 3-phosphate => 3-Phospho-D-glycerate. D-Glyceraldehyde 3-phosphate + NADP+ + H2O <=> 3-Phospho-D-glycerate + NADPH + H+ (R01058, EC 1.2.1.9). Catalysed by glyceraldehyde-3-phosphate dehydrogenase (NADP+): gapN (SP_1119).
  alpha-D-Glucose 6-phosphate <=> beta-D-Fructose 6-phosphate (R02740, EC 5.3.1.9). Catalysed by glucose-6-phosphate isomerase: pgi.
  alpha-D-Ribose 1-phosphate <=> D-Ribose 5-phosphate (R01057, EC 5.4.2.2, 5.4.2.7). Catalysed by phosphoglucomutase: pgm (SP_1498); phosphopentomutase: deoB (SP_0829).
  2-Deoxy-D-ribose 1-phosphate <=> 2-Deoxy-D-ribose 5-phosphate (R02749, EC 5.4.2.7). Catalysed by phosphopentomutase: deoB.
  2-Deoxy-D-ribose 5-phosphate <=> D-Glyceraldehyde 3-phosphate. 2-Deoxy-D-ribose 5-phosphate <=> D-Glyceraldehyde 3-phosphate + Acetaldehyde (R01066, EC 4.1.2.4). Catalysed by deoxyribose-phosphate aldolase: deoC (SP_0843).

Modules complete in this genome:
  PRPP biosynthesis, ribose-5P => PRPP (M00005)
  Pentose phosphate pathway, oxidative phase, glucose-6P => ribulose-5P (M00006)
